Two-component system - Pseudomonas sp. LPH1
KEGG pathway pslp02020
Organism: Pseudomonas sp. LPH1 (Prokaryotes > Bacteria > other Gammaproteobacteria > Pseudomonas)
Genes are placed on KEGG's reference pathway by orthology. The organism may not use every step.
Only part of this genome's gene assignments is listed here.
Class: Environmental Information Processing > Signal transduction

Interactions and regulation (reference wiring, genes placed by orthology)
* Key: -> activation, -| inhibition, => induced expression, =| repressed expression, --- binding, -+- dissociation, ..> indirect effect, -/- lost interaction, ... state change.
* Orthophosphate is linked to BHQ29_23530 [phoR] (relation type not given)
* BHQ29_08015 [cheR]/BHQ29_21655 [cheR] -> BHQ29_07360 [mcp]/BHQ29_16370 [mcp] (methylation)
* L-Glutamate is linked to BHQ29_01285 [aauS] (relation type not given)
* BHQ29_08900 [two-component system, sensor histidine kinase]/BHQ29_13410 [two-component system, sensor histidine kinase] -> BHQ29_08170 [hptB] (phosphorylation)

Genes
* BHQ29_17585: ubiquinol-cytochrome c reductase iron-sulfur subunit [K00411; EC 7.1.1.8]
* BHQ29_08015: chemotaxis protein [K00575; EC 2.1.1.80]
* BHQ29_21655: chemotaxis protein CheR [K00575; EC 2.1.1.80]
* BHQ29_09900: acetyl-CoA acetyltransferase [K00626; EC 2.3.1.9]
* BHQ29_09910: class C beta-lactamase [K01467; EC 3.5.2.6]
* BHQ29_08235: RNA polymerase sigma factor FliA [K02405]
* BHQ29_21550: RNA polymerase sigma factor FliA [K02405]
* BHQ29_08085: branched-chain alpha-keto acid dehydrogenase subunit E2 [K02406]
* BHQ29_20335: pilus assembly protein PilG [K02657]
* BHQ29_17270: sigma-54-dependent Fis family transcriptional regulator [K02667]
* BHQ29_07360: chemotaxis protein [K03406]
* BHQ29_16370: chemotaxis protein [K03406]
* BHQ29_20300: chemotaxis protein [K06598]
* BHQ29_04055: mononuclear molybdenum enzyme YedY [K07147; EC 1.8.-.-]
* BHQ29_04820: iron dicitrate transport regulator FecR [K07165]
* BHQ29_23040: hypothetical protein [K07165]
* BHQ29_23530: phosphate regulon sensor histidine kinase PhoR [K07636; EC 2.7.13.3]
* BHQ29_13595: hybrid sensor histidine kinase/response regulator [K07678; EC 2.7.13.3]
* BHQ29_11635: multidrug transporter subunit MdtC [K07788]
* BHQ29_01295: amino acid ABC transporter permease [K10002]
* BHQ29_01300: amino acid ABC transporter permease [K10003]
* BHQ29_00450: C4-dicarboxylate ABC transporter [K11688]
* BHQ29_01655: C4-dicarboxylate ABC transporter [K11688]
* BHQ29_06590: C4-dicarboxylate ABC transporter [K11688]
* BHQ29_11620: C4-dicarboxylate ABC transporter [K11688]
* BHQ29_18845: C4-dicarboxylate ABC transporter [K11688]
* BHQ29_00445: C4-dicarboxylate ABC transporter [K11689]
* BHQ29_07690: TRAP dicarboxylate transporter subunit DctQ [K11689]
* BHQ29_10285: gluconokinase [K11689]
* BHQ29_15675: L-dehydroascorbate transporter large permease subunit [K11690]
* BHQ29_02670: chemotaxis protein CheW [K13488]
* BHQ29_01285: two-component sensor histidine kinase [K17060; EC 2.7.13.3]
* BHQ29_08900: hybrid sensor histidine kinase/response regulator [K20975; EC 2.7.13.3]
* BHQ29_13410: hybrid sensor histidine kinase/response regulator [K20975; EC 2.7.13.3]
* BHQ29_08170: histidine kinase [K20976]
* BHQ29_14310: protein-tyrosine-phosphatase [K25307; EC 3.1.3.48]
